698955.3 (emmamglass/bacterialvaginosis_interactions), a genome-scale metabolic model of Gardnerella vaginalis 55152: subsystems with one or two reactions
The model file names no subsystems; reactions are grouped by the subsystem or pathway that their identifiers have in BiGG, VMH, KEGG or MetaCyc, so a group may be only a fragment of its pathway.
The model names genes by KEGG entries, such as gph:GEMMAAP_04015. These are probably homologs, not this organism's own genes.

S-methyl-5'-thioadenosine degradation III
- 5-Methylthioadenosine + H2O + H+ ⇌ 5'-Deoxy-5'-methylthioinosine + NH3 in the cytosol. S-Methyl-5'-Thioadenosine Amidohydrolase (EC 3.5.4.31), encoded by gph:GEMMAAP_04015.

cyanate degradation
- H2CO3 + H+ ⇌ CO2 + H2O in the cytosol. Carbonic acid hydro-lyase (EC 4.2.1.1), encoded by cyp:PCC8801_0975 or gvh:HMPREF9231_0030.

lactose degradation II
- 3-Ketolactose + H2O ⇌ 3-Keto-beta-D-galactose + beta-D-Glucose in the cytosol. 3-Ketolactose Hydrolase (EC 3.2.1.23), encoded by gvg:HMPREF0421_20100 or lrs:PX52LOC_03356 or alus:STSP2_02529 or tit:Thit_0052.

Glycosphingolipid biosynthesis - ganglio series
- GM2 + H2O ⇌ N-Acetyl-beta-D-galactosamine + GM3 in the cytosol. N-Acetyl-D-galactosaminyl-(N-acetylneuraminyl)-D-galactosyl-D- glucosylceramide N-acetylhexosaminohydrolase (EC 3.2.1.52), encoded by vig:BKP57_05100 or acel:acsn021_26320 or gdj:Gdia_1396 or acto:C3V41_11165.

D-Alanine metabolism
- L-Alanine ⇌ D-Alanine in the cytosol. ALAR (EC 5.1.1.1), encoded by coa:DR71_1499 or rrs:RoseRS_2559 or gvg:HMPREF0421_20911.
- 2 D-Alanine + ATP → Ala-Ala + ADP + Phosphate + H+ in the cytosol. ALAALAr (EC 6.3.2.4), encoded by gvg:HMPREF0421_20313.

Cyanoamino acid metabolism
- H2O + (R)-Prunasin ⇌ Mandelonitrile + ALPHA-D-GLUCOSE in the cytosol. (R)-Prunasin beta-D-glucohydrolase (EC 3.2.1.118), encoded by noa:BKM31_32915 or now:GBF35_11770.
- (R)-Prunasin + ALPHA-D-GLUCOSE ⇌ (R)-Amygdalin + H2O in the cytosol. amygdalin beta-glucosidase (EC 3.2.1.117), encoded by noa:BKM31_32915 or now:GBF35_11770.

Phenylpropanoid biosynthesis
- beta-D-Glucosyl-2-coumarinate + H2O ⇌ 2-Coumarinate + beta-D-Glucose in the cytosol. Beta-D-Glucosyl-2-Coumarinate Glucohydrolase (EC 3.2.1.21), encoded by noa:BKM31_32915 or now:GBF35_11770.

molybdenum cofactor biosynthesis
- Molybdate + 5'-O-{[({[(5aR,8R,9aR)-2-amino-4-oxo-6-sulfanyl-7-sulfido-3,5,5a,8,9a,10-hexahydro-4H-pyrano[3,2-g]pteridin-8-yl]methoxy}phosphinato)oxy]phosphinato}adenosine + H+ ⇌ Mo-molybdopterin + H2O + AMP in the cytosol. Adenylyl-Molybdopterin:Molybdate Molybdate Transferase (Amp-Forming) (EC 2.10.1.1), encoded by aai:AARI_04680 or iva:Isova_2221 or lxl:KDY119_02433.

Biosynthesis of ansamycins
- ribose-5-phosphate + Aminofructose 6-phosphate ⇌ Iminoerythrose 4-phosphate + Sedoheptulose7-phosphate in the cytosol. 1-deoxy-1-imino-D-erythrose 4-phosphate synthase (EC 2.2.1.1), encoded by gva:HMPREF0424_0902 or apv:Apar_0129.

Biosynthesis of unsaturated fatty acids
- 3-Oxostearoyl-CoA + NADPH + H+ ⇌ 3-Hydroxystearoyl-CoA + NADP in the cytosol. rxn07573 (EC 1.1.1.-), encoded by gvh:HMPREF9231_0565 or dwd:DSCW_59060.

Methane metabolism
- Reducedferredoxin + CO2 + 3 H+ ⇌ CO + Oxidizedferredoxin + H2O in the cytosol. carbon-monoxide,water:ferredoxin oxidoreductase (EC 1.2.7.4), encoded by cthm:CFE_0172.
- Glycerone-phosphate + Glyceraldehyde3-phosphate ⇌ D-fructose-1,6-bisphosphate in the cytosol. Fructose-Bisphosphate Aldolase, Putative (EC 4.1.2.13), encoded by gvg:HMPREF0421_20056.

Inositol phosphate metabolism
- Inositol 1-phosphate + H2O → L-Inositol + Phosphate in the cytosol. 1D-myo-Inositol 1-phosphate phosphohydrolase (EC 3.1.3.25), encoded by gvg:HMPREF0421_20796.
- Inositol 4-phosphate + H2O → Phosphate + L-Inositol in the cytosol. 1D-myo-Inositol 4-phosphate phosphohydrolase (EC 3.1.3.25), encoded by gvg:HMPREF0421_20796.

Butanoate metabolism
- 4-Oxobutanoate + NADH + H+ ⇌ 4-Hydroxybutanoate + NAD in the cytosol. 4-Hydroxybutanoate:NAD+ oxidoreductase (EC 1.1.1.61, 1.2.1.16), encoded by gvh:HMPREF9231_0570.
- Butanal + NAD + CoA ⇌ NADH + H+ + Butyryl-CoA in the cytosol. butanal dehydrogenase (EC 1.2.1.10, 1.2.1.57, 1.2.1.87), encoded by gvh:HMPREF9231_0240.

Biotin metabolism
- BIOT + ATP → Biotinyl-5-AMP + PPi in the cytosol. Biotin:CoA ligase (AMP-forming) (EC 6.2.1.11, 6.3.4.10, 6.3.4.11), encoded by dga:DEGR_01000 or gvg:HMPREF0421_20364.
- Apo-[carboxylase] + Biotinyl-5-AMP ⇌ Holo-[carboxylase] + AMP + 2 H+ in the cytosol. Biotinyl-5'-AMP:apo-[carboxylase] ligase (AMP-forming) (EC 6.3.4.10, 6.3.4.11, 6.3.4.15), encoded by dga:DEGR_01000 or gvg:HMPREF0421_20364.

Steroid hormone biosynthesis
- Estrone 3-sulfate + H2O → Estrone + Sulfate + H+ in the cytosol. Estrone 3-sulfate sulfohydrolase (EC 3.1.6.1, 3.1.6.2), encoded by vir:X953_15095.

Styrene degradation
- Acrylamide + H2O → Acrylate + NH3 in the cytosol. Acrylamidase (EC 3.5.1.4), encoded by vei:Veis_0353 or lagg:B0E33_10030.

Tryptophan metabolism
- Indole-3-acetamide + H2O → Indoleacetate + NH3 in the cytosol. Indole Acetamide Hydrolase (EC 3.5.1.4), encoded by vei:Veis_0353 or lagg:B0E33_10030.
- Serotonin + Acetyl-CoA → N-Acetylserotonin + CoA + H+ in the cytosol. Acetyl-CoA:aralkylamine N-acetyltransferase (EC 2.3.1.87), encoded by sff:FOB90_08355.

Chloroalkane and chloroalkene degradation
- Ethyne + H2O + ATP + H+ + Reducedferredoxin ⇌ Ethylene + ADP + Phosphate + Oxidizedferredoxin in the cytosol. Reduced Ferredoxin:Acetylene Oxidoreductase (Atp-Hydrolysing) (EC 1.18.6.1), encoded by cyp:PCC8801_1785.
- cis-3-Chloro-2-propene-1-ol + NAD ⇌ cis-3-Chloroallyl aldehyde + NADH + H+ in the cytosol. cis-3-Chloro-2-propene-1-ol:NAD+ oxidoreductase (EC 1.1.1.1), encoded by gvg:HMPREF0421_20841 or gvh:HMPREF9231_0240.

Fatty Acid Degradation
- 2 Acetyl-CoA ⇌ Acetoacetyl-CoA + CoA in the cytosol. Acetyl-Coa C-Acyltransferase, Putative / 3-Ketoacyl-Coa Thiolase, Putative (EC 2.3.1.9), encoded by gvg:HMPREF0421_21107.
- 1-Alcohol + NAD ⇌ NADH + H+ + RCHO in the cytosol. primary_alcohol:NAD+ oxidoreductase (EC 1.1.1.1, 1.1.1.71), encoded by gvg:HMPREF0421_20841 or gvh:HMPREF9231_0240.

Fatty acid elongation
- Butyryl-CoA + Acetyl-CoA ⇌ 3-Oxohexanoyl-CoA + CoA in the cytosol. Acetyl-Coa C-Acyltransferase, Putative / 3-Ketoacyl-Coa Thiolase, Putative (EC 2.3.1.16, 2.3.1.9), encoded by gvg:HMPREF0421_21107.

Aminoacyl-tRNA biosynthesis
- Glu-tRNA(Gln) + H2O + ATP + L-Glutamine ⇌ Gln-tRNA(Gln) + ADP + Phosphate + L-Glutamate + H+ in the cytosol. Glu-Trna(Gln):L-Glutamine Amido-Ligase(Adp-Forming) (EC 6.3.5.7), encoded by gvg:HMPREF0421_20064 or gvg:HMPREF0421_20063 or nac:AQV86_03005 or gvg:HMPREF0421_20065.
- Asn-tRNA(Asn) + ADP + Phosphate + L-Glutamate + 2 H+ ⇌ Asp-tRNA(Asn) + H2O + ATP + L-Glutamine in the cytosol. Asp-tRNA(Asn):L-glutamine amido-ligase (ADP-forming) (EC 6.3.5.6), encoded by gvg:HMPREF0421_20064 or gvg:HMPREF0421_20063 or nac:AQV86_03005 or gvg:HMPREF0421_20065.

Sulfur metabolism
- Alkanesulfonate + FMNH2 + O2 ⇌ Sulfite + RCHO + H2O + FMN in the cytosol. alkanesulfonate, reduced-FMN:oxygen oxidoreductase (EC 1.14.14.5), encoded by pam:PANA_1376.

Limonene and pinene degradation
- (4S,7R)-4-Isopropenyl-7-methyl-2-oxo-oxepanone + H2O → (3S)-6-Hydroxy-3-isopropenyl-heptanoate + H+ in the cytosol. 4-isopropenyl-7-methyloxepan-2-one lactonohydrolase (EC 3.1.1.83), encoded by lmoi:VV02_08280.

Caprolactam degradation
- 2-Oxepanone + H2O → 6-Hydroxyhexanoate + H+ in the cytosol. epsilon-Caprolactone lactonohydrolase (EC 3.1.1.-, 3.1.1.17), encoded by lmoi:VV02_08280.

Ascorbate and aldarate metabolism
- L-Ascorbate + Protein N-pros-phosphohistidine ⇌ L-Ascorbate 6-phosphate + Protein histidine in the cytosol. rxn07486 (EC 2.7.1.69), encoded by gvh:HMPREF9231_0676.

Synthesis and degradation of ketone bodies
- H2O + Acetyl-CoA + Acetoacetyl-CoA → HMG-CoA + CoA + H+ in the cytosol. Hydroxymethylglutaryl Coa Synthase, Mitochondrial (EC 2.3.3.10, 4.1.3.5), encoded by gvg:HMPREF0421_21109.

Butirosin and neomycin biosynthesis
- NADPH + FMN + H+ ⇌ NADP + FMNH2 in the cytosol. FMN reductase (EC 1.5.1.-, 1.5.1.29, 1.5.1.38), encoded by gvg:HMPREF0421_20229.

ribose phosphorylation
- Ribose ⇌ beta-D-Ribofuranose in the cytosol. D-Ribose Pyranase (EC 5.-.-.-, 5.4.99.-, 5.4.99.62), encoded by gvg:HMPREF0421_20201.

superpathway of seleno-compound metabolism
- O-Acetyl-L-serine + Selenide ⇌ Selenocysteine + Acetate in the cytosol. O3-Acetyl-L-serine acetate-lyase (adding hydrogen sulfide) (EC 2.5.1.47), encoded by pfla:Pflav_073950 or gvg:HMPREF0421_21031.

Chlorocyclohexane and chlorobenzene degradation
- Chloroacetic acid + H2O ⇌ H+ + Cl- + Glycolate in the cytosol. Chloroacetic acid halidohydrolase (EC 3.8.1.2, 3.8.1.3), encoded by gvg:HMPREF0421_20683.

Naphthalene degradation
- (2-Naphthyl)methanol + NAD ⇌ 2-Naphthaldehyde + NADH + H+ in the cytosol. Alcohol:Nad+ Oxidoreductase (EC 1.1.1.1), encoded by gvg:HMPREF0421_20841 or gvh:HMPREF9231_0240.
- 1-Naphthalenemethanol + NAD ⇌ 1-Naphthaldehyde + NADH + H+ in the cytosol. 1-Hydroxymethylnaphthalene:Nad+ Oxidoreductase (EC 1.1.1.1), encoded by gvg:HMPREF0421_20841 or gvh:HMPREF9231_0240.

Retinol metabolism
- Retinol + NAD ⇌ Retinal + NADH + H+ in the cytosol. Retinol Dehydrogenase (EC 1.1.1.1, 1.1.1.105), encoded by gvg:HMPREF0421_20841.

phenazine-1-carboxylate biosynthesis
- L-Glutamine + Chorismate ⇌ 2-amino-2-deoxyisochorismic acid + L-Glutamate in the cytosol. (2S)-2-Amino-4-Deoxychorismate:L-Glutamate Aminotransferase (EC 2.6.1.86), encoded by mste:MSTE_00260.

enterobacterial common antigen biosynthesis
- UDP-N-acetylglucosamine + Undecaprenylphosphate ⇌ Undecaprenyl diphospho N-acetyl-glucosamine + UMP in the cytosol. Udp-N-Acetyl-D-Glucosamine:Undecaprenyl-Phosphate N-Acetyl-D-Glucosamine Phosphotransferase (EC 2.7.8.33), encoded by gvg:HMPREF0421_20944.

glycerol degradation V
- Glycerone + Phosphoenolpyruvate → Pyruvate + Glycerone-phosphate in the cytosol. Phosphoenolpyruvate:glycerone phosphotransferase (EC 2.7.1.121), encoded by labt:FIU93_29430.

Histidine metabolism
- imidazole acetol-phosphate + L-Glutamate ⇌ L-histidinol-phosphate + 2-Oxoglutarate in the cytosol. 5-Amino-2-oxopentanoate:2-oxoglutarate aminotransferase (EC 2.6.1.9), encoded by gvh:HMPREF9231_0222.

Glutathione metabolism
- R-S-Cysteinylglycine + H2O ⇌ R-S-Alanine + Glycine in the cytosol. Cytosol Aminopeptidase (EC 3.4.11.1, 3.4.11.2, 3.4.11.23), encoded by gvh:HMPREF9231_0348.
- Cys-Gly + H2O ⇌ Glycine + L-Cysteine in the cytosol. L-cysteinylglycine dipeptidase (EC 3.4.11.1, 3.4.11.2, 3.4.11.23), encoded by gvh:HMPREF9231_0348.

hypotaurine degradation
- Hypotaurine + Pyruvate ⇌ 2-sulfinoacetaldehyde + L-Alanine in the cytosol. rxn42436_c (EC 2.6.1.77), no gene assigned.
- H2O + 2-sulfinoacetaldehyde ⇌ Acetaldehyde + Sulfite in the cytosol. rxn44232_c, no gene assigned.

pyoverdine I biosynthesis
- L-Lysine + 2 N5-formyl-N5-hydroxy-L-ornithine + 11 ATP + L-Glutamate + L-Arginine + 2 L-Serine + L-Tyrosine + 2 L-Threonine + L-2,4-Diaminobutyrate ⇌ ferribactin + H2O + 11 PPi + 11 AMP + 22 H+ in the cytosol. rxn42091_c, no gene assigned.
- 2 N5-formyl-N5-hydroxy-L-ornithine + L-Glutamate + L-Lysine + L-Arginine + 2 L-Serine + L-Tyrosine + 2 L-Threonine + L-2,4-Diaminobutyrate ⇌ ferribactin + 12 H2O in the cytosol. RXN-11126, no gene assigned.

superpathway of phospholipid biosynthesis I (bacteria)
- strcoa + Glycerol-3-phosphate ⇌ 1-octadecanoyl-sn-glycerol 3-phosphate + CoA in the cytosol. Acyl-Coa:Sn-Glycerol-3-Phosphate 1-O-Acyltransferase (EC 2.3.1.15), no gene assigned.

indole-3-acetate degradation
- NADH-P-OR-NOP + O2 + 3 H+ + Anthranilate ⇌ Catechol + NAD(P)+ + CO2 + NH3 in the cytosol. Anthranilate Hydroxylase (EC 1.14.12.1), no gene assigned.

assimilatory sulfate reduction II
- 6 Oxidized-ferredoxins + 3 H2O + H2S ⇌ 6 Reduced-ferredoxins + 6 H+ + Sulfite in the cytosol. SULFITE-REDUCTASE-FERREDOXIN-RXN (EC 1.8.7.1), no gene assigned.

Carotenoid biosynthesis
- 4,4'-Diaponeurosporene + 3 FADH2 → Dehydrosqualene + 3 FAD in the cytosol. 4,4'-Diapophytoene:Fad Oxidoreductase (EC 1.3.8.o), no gene assigned.
- Dehydrosqualene → 4,4'-Diaponeurosporene + 6 H+ in the cytosol. 4,4'-Diapophytoene:Fad Oxidoreductase (EC 1.3.8.2), no gene assigned.

L-methionine biosynthesis IV (archaea)
- 3 H+ + H2S + L-Aspartate4-semialdehyde + 2 Reduced-ferredoxins ⇌ H2O + Homocysteine + 2 Oxidized-ferredoxins in the cytosol. rxn41427_c (EC 2.8.1.m), no gene assigned.

archaetidylserine and archaetidylethanolamine biosynthesis
- (2S)-2,3-bis{[(3R,7R,11R)-3,7,11,15-tetramethylhexadecyl]oxy}propyl phosphate + 16 Oxidized-ferredoxins ⇌ 2,3-Bis-O-(geranylgeranyl)glycerol 1-phosphate + 16 H+ + 16 Reduced-ferredoxins in the cytosol. rxn45744_c, no gene assigned.
- 8 NAD(P)+ + (2S)-2,3-bis{[(3R,7R,11R)-3,7,11,15-tetramethylhexadecyl]oxy}propyl phosphate ⇌ 8 H+ + 2,3-Bis-O-(geranylgeranyl)glycerol 1-phosphate + 8 NADH-P-OR-NOP in the cytosol. rxn46348_c (EC 1.3.1.101), no gene assigned.

cellulose degradation I (cellulosome)
- 3 H2O + Cellotetraose ⇌ 4 D-Glucose in the cytosol. rxn46555_c, no gene assigned.

superpathway of ergosterol biosynthesis I
- 2 Farnesyldiphosphate + NADH-P-OR-NOP ⇌ Supraene + 2 PPi + H+ + NAD(P)+ in the cytosol. squalene synthase (EC 2.5.1.21), no gene assigned.

poly(ribitol phosphate) wall teichoic acid biosynthesis I (B. subtilis)
- Undecaprenyl diphospho N-acetyl-glucosamine + UDP-N-acetyl-D-mannosamine ⇌ N-Acetyl-beta-D-mannosaminyl-1,4-N-acetyl-D- glucosaminyldiphosphoundecaprenol + UDP in the cytosol. Udp-N-Acetyl-D-Mannosamine:N-Acetyl-Beta-D-Glucosaminyldiphosphoundecaprenol Beta-1,4-N-Acetylmannosaminyltransferase (EC 2.4.1.187), no gene assigned.

fructoselysine and psicoselysine degradation
- ATP + fructoselysine ⇌ Fructoselysine 6-phosphate + ADP + H+ in the cytosol. rxn11510 (EC 2.7.1.-, 2.7.1.218), no gene assigned.

iron reduction and absorption
- 2 Fe2+ [extracellular] ⇌ 2 Fe2+ [cytosol]. RXN-9458.ce, no gene assigned.

hydrogen production I
- NAD + 2 H2 + 2 Oxidized-ferredoxins ⇌ NADH + 3 H+ + 2 Reduced-ferredoxins in the cytosol. bifurcating [FeFe] hydrogenase (EC 1.12.1.4), no gene assigned.